One subsystem of Path2Models BMID000000142800, a genome-scale metabolic model of Dehalobacter sp. CF: 1 reaction and 1 gene.
The model assigns no subsystems; reactions are grouped by the KEGG pathway of their KEGG reaction, so a group may be only a fragment of its pathway. Arrows are two-way because the pipeline did not curate directions.

1. (1S,2R)-1-C-(indol-3-yl)glycerol 3-phosphate D-glyceraldehyde-3-phosphate-lyase, EC 4.1.2.8, 4.2.1.20
   indole + D-glyceraldehyde 3-phosphate ⇌ (1S,2R)-1-C-(indol-3-yl)glycerol 3-phosphate(2-)  (intracellular)
   Genes: DCF50_p584

Subsystem: Benzoxazinoid biosynthesis